One subsystem of SRR9205817.asm1 (Gibbons-Lab/2021_microbiome_course_data), a genome-scale metabolic model of an organism or community that the file does not name: 131 reactions and 108 genes.
The model file names no subsystems; reactions are grouped by the subsystem or pathway that their identifiers have in BiGG, VMH, KEGG or MetaCyc, so a group may be only a fragment of its pathway.

- Chorismate + L-Glutamine -> 4-amino-4-deoxychorismate + L-Glutamate in the cytosol. 4-amino-4-deoxychorismate synthase (EC 2.6.1.85), encoded by k141_110_58 or k141_110_59 or k141_73_88 or (k141_110_58 and k141_110_59) or (k141_110_59 and k141_73_88). Rhea 11672, 11673; KEGG R01716; MetaNetX MNXR95440.
- 4-amino-4-deoxychorismate -> 4-Aminobenzoate + H+ + Pyruvate in the cytosol. 4-aminobenzoate synthase (EC 4.1.3.38), encoded by k141_73_88. Rhea 16201, 16202; KEGG R05553; MetaNetX MNXR95436.
- 4-Aminobenzoate + 6-hydroxymethyl-dihydropterin pyrophosphate -> Dihydropteroate + Diphosphate in the cytosol. Dihydropteroate synthase (EC 2.5.1.15), encoded by k141_144_3. Rhea 19949, 19950; KEGG R03067; MetaNetX MNXR140085.
- ATP + Dihydropteroate + L-Glutamate -> ADP + 7,8-Dihydrofolate + H+ + Phosphate in the cytosol. Dihydrofolate synthase (EC 6.3.2.12, 6.3.2.17), encoded by k141_76_119. Rhea 23584, 23585; KEGG R02237; MetaNetX MNXR140043.
- 7,8-Dihydrofolate + H+ + NADPH <-> NADP+ + 5,6,7,8-Tetrahydrofolate in the cytosol. Dihydrofolate reductase (EC 1.5.1.3), encoded by k141_134_20 or k141_134_21 or k141_66_15. Rhea 15009, 15010; KEGG R00939; MetaNetX MNXR97401.
- Glyceraldehyde 3-phosphate + H+ + Pyruvate -> CO2 + 1-deoxy-D-xylulose 5-phosphate in the cytosol. 1-deoxy-D-xylulose 5-phosphate synthase (EC 2.2.1.7), encoded by k141_105_2 or k141_17_13. Rhea 12605, 12606; KEGG R05636; MetaNetX MNXR97831.
- 1-deoxy-D-xylulose 5-phosphate + H+ + NADPH -> 2-C-methyl-D-erythritol 4-phosphate + NADP+ in the cytosol. 1-deoxy-D-xylulose reductoisomerase (EC 1.1.1.267), encoded by k141_111_22. Rhea 13717, 13718; KEGG R05688; MetaNetX MNXR97830.
- 2-C-methyl-D-erythritol 4-phosphate + CTP + H+ -> 4-(cytidine 5'-diphospho)-2-C-methyl-D-erythritol + Diphosphate in the cytosol. 2-C-methyl-D-erythritol 4-phosphate cytidylyltransferase (EC 2.7.7.60), encoded by k141_35_114 or k141_68_7. Rhea 13429, 13430; KEGG R05633; MetaNetX MNXR96807.
- 4-(cytidine 5'-diphospho)-2-C-methyl-D-erythritol + ATP -> 2-phospho-4-(cytidine 5'-diphospho)-2-C-methyl-D-erythritol + ADP + H+ in the cytosol. 4-(cytidine 5'-diphospho)-2-C-methyl-D-erythritol kinase (EC 2.7.1.148), encoded by k141_143_183. Rhea 18437, 18438; KEGG R05634; MetaNetX MNXR96558.
- 2-phospho-4-(cytidine 5'-diphospho)-2-C-methyl-D-erythritol -> 2-C-methyl-D-erythritol 2,4-cyclodiphosphate + CMP in the cytosol. 2-C-methyl-D-erythritol 2,4-cyclodiphosphate synthase (EC 4.6.1.12), encoded by k141_35_114. Rhea 23864, 23865; KEGG R05637; MetaNetX MNXR101424.
- 2-C-methyl-D-erythritol 2,4-cyclodiphosphate + NADH -> 1-hydroxy-2-methyl-2-(E)-butenyl 4-diphosphate + H2O + NAD+ in the cytosol. 2C-methyl-D-erythritol 2,4 cyclodiphosphate dehydratase, encoded by k141_90_34. MetaNetX MNXR101448.
- 1-hydroxy-2-methyl-2-(E)-butenyl 4-diphosphate + H+ + NADH -> Dimethylallyl diphosphate + H2O + NAD+ in the cytosol. 1-hydroxy-2-methyl-2-(E)-butenyl 4-diphosphate reductase (dmpp) (EC 1.17.1.2), encoded by k141_134_33 or k141_43_63. MetaNetX MNXR97524.
- Dimethylallyl diphosphate + Isopentenyl diphosphate -> Geranyl diphosphate + Diphosphate in the cytosol. Dimethylallyltranstransferase (EC 2.5.1.1), encoded by k141_134_30 or k141_89_17. Rhea 22408, 22409; KEGG R01658; MetaNetX MNXR97512.
- Geranyl diphosphate + Isopentenyl diphosphate -> Farnesyl diphosphate + Diphosphate in the cytosol. Geranyltranstransferase (EC 2.5.1.10), encoded by k141_134_30 or k141_57_48 or k141_89_17. Rhea 19361, 19362; KEGG R02003; MetaNetX MNXR99634.
- Farnesyl diphosphate + 5 Isopentenyl diphosphate -> All-trans-Octaprenyl diphosphate + 5 Diphosphate in the cytosol. Octaprenyl pyrophosphate synthase (EC 2.5.1.90), encoded by k141_89_17. Rhea 27798, 27799; KEGG R09248; MetaNetX MNXR102153.
- 1,4-Dihydroxy-2-naphthoate + H+ + All-trans-Octaprenyl diphosphate -> 2-Demethylmenaquinol 8 + CO2 + Diphosphate in the cytosol. 1,4-dihydroxy-2-naphthoate octaprenyltransferase (EC 2.5.1.74), encoded by k141_111_35. Rhea 30099, 30100; MetaNetX MNXR97408.
- 2-Demethylmenaquinol 8 + S-Adenosyl-L-methionine -> S-Adenosyl-L-homocysteine + H+ + Menaquinol 8 in the cytosol. S-adenosylmethione:2-demthylmenaquinole methyltransferase (menaquinone 8) (EC 2.1.1.163), encoded by k141_59_7. Rhea 30063, 30064; MetaNetX MNXR95819.
- 4-Hydroxybenzoate + All-trans-Octaprenyl diphosphate -> 3-Octaprenyl-4-hydroxybenzoate + Diphosphate in the cytosol. Hydroxybenzoate octaprenyltransferase (EC 2.5.1.39), no gene assigned. Rhea 27782, 27783; KEGG R05615; MetaNetX MNXR100566.
- 3-Octaprenyl-4-hydroxybenzoate + H+ -> 2-Octaprenylphenol + CO2 in the cytosol. Octaprenyl-hydroxybenzoate decarboxylase (EC 4.1.1.98), no gene assigned. Rhea 27778, 27779; KEGG R04986; MetaNetX MNXR102201.
- 2-Octaprenylphenol + H+ + NADPH + O2 -> 2-Octaprenyl-6-hydroxyphenol + H2O + NADP+ in the cytosol. 2-Octaprenylphenol hydroxylase (NADPH), encoded by k141_36_36.
- Farnesyl diphosphate + 8 Isopentenyl diphosphate + H+ -> 8 Diphosphate + Undecaprenyl diphosphate in the cytosol. Undecaprenyl diphosphate synthase (EC 2.5.1.31), encoded by k141_57_48 or (k141_57_48 and k141_89_17). MetaNetX MNXR105043.
- 1-hydroxy-2-methyl-2-(E)-butenyl 4-diphosphate + H+ + NADH -> H2O + Isopentenyl diphosphate + NAD+ in the cytosol. 1-hydroxy-2-methyl-2-(E)-butenyl 4-diphosphate reductase (ipdp) (EC 1.17.1.2), encoded by k141_134_33 or k141_43_63. MetaNetX MNXR100874.
- 1-deoxy-D-xylulose 5-phosphate + NAD+ + O-Phospho-4-hydroxy-L-threonine -> CO2 + 2 H2O + H+ + NADH + Pyridoxine 5'-phosphate + Phosphate in the cytosol. Pyridoxine 5'-phosphate synthase, encoded by k141_43_98 or k141_68_2 or (k141_43_98 and k141_68_2). MetaNetX MNXR102439.
- O2 + Pyridoxine 5'-phosphate -> Hydrogen peroxide + Pyridoxal 5'-phosphate in the cytosol. Pyridoxine 5'-phosphate oxidase (EC 1.4.3.5), encoded by k141_133_67. Rhea 15149, 15150; KEGG R00278; MetaNetX MNXR102438.
- D-Alanine + Pyridoxal 5'-phosphate -> Pyridoxamine 5'-phosphate + Pyruvate in the cytosol. D-alanine transaminase, encoded by k141_14_64. Rhea 28562, 28563; KEGG R01147; MetaNetX MNXR95697.
- H2O + Pyridoxamine 5'-phosphate -> Phosphate + Pyridoxamine in the cytosol. Hypothetical enyme (EC 3.1.3.74), no gene assigned. Rhea 25135, 25136; KEGG R02494; MetaNetX MNXR100763.
- ATP + Pyridoxamine -> ADP + H+ + Pyridoxamine 5'-phosphate in the cytosol. Pyridoxamine kinase (EC 2.7.1.35), encoded by k141_71_57. Rhea 25104, 25105; KEGG R02493; MetaNetX MNXR103357.
- H2O + O2 + Pyridoxamine 5'-phosphate -> Hydrogen peroxide + Ammonium + Pyridoxal 5'-phosphate in the cytosol. Pyridoxamine 5'-phosphate oxidase (EC 1.4.3.5), encoded by k141_133_67. Rhea 15817, 15818; KEGG R00277; MetaNetX MNXR103355.
- L-Alanine + Pyridoxal 5'-phosphate -> Pyridoxamine 5'-phosphate + Pyruvate in the cytosol. Alanine transaminase, encoded by k141_14_64. Rhea 30023, 30024; MetaNetX MNXR95699.
- H2O + Pyridoxal 5'-phosphate -> Phosphate + Pyridoxal in the cytosol. Pyridoxal 5-phosphate phosphatase (EC 3.1.3.74), encoded by k141_130_41. Rhea 20533, 20534; KEGG R00173; MetaNetX MNXR103368.
- H2O + Pyridoxine 5'-phosphate -> Phosphate + Pyridoxine in the cytosol. Pyridoxine 5-phosphate phosphatase (EC 3.1.3.74), encoded by k141_130_41. Rhea 25112, 25113; KEGG R01911; MetaNetX MNXR102440.
- ATP + Pyridoxine -> ADP + H+ + Pyridoxine 5'-phosphate in the cytosol. Pyridoxine kinase (EC 2.7.1.35), encoded by k141_71_57. Rhea 25108, 25109; KEGG R01909; MetaNetX MNXR103362.
- ATP + L-Cysteine + 1-deoxy-D-xylulose 5-phosphate + L-Tyrosine -> 4-Hydroxy-benzyl alcohol + 4-Methyl-5-(2-phosphoethyl)-thiazole + L-Alanine + AMP + CO2 + H2O + H+ + Diphosphate in the cytosol. Thiazole phosphate synthesis, encoded by k141_130_109 or k141_143_148 or k141_143_152 or k141_96_17 or (k141_130_109 and k141_143_152) or (k141_143_148 and k141_143_151 and k141_143_152) or (k141_143_146 and k141_143_148 and k141_143_151 and k141_143_152) or (k141_143_148 and k141_143_151 and k141_143_152 and k141_68_6). MetaNetX MNXR104858.
- 2-Methyl-4-amino-5-hydroxymethylpyrimidine diphosphate + 4-Methyl-5-(2-phosphoethyl)-thiazole + H+ -> Diphosphate + Thiamin monophosphate in the cytosol. Thiamine-phosphate diphosphorylase (EC 2.5.1.3), encoded by k141_143_147 or k141_73_70. Rhea 22328, 22329; KEGG R03223; MetaNetX MNXR104908.
- ATP + Thiamin monophosphate -> ADP + Thiamine diphosphate in the cytosol. Thiamine-phosphate kinase (EC 2.7.4.16), encoded by k141_146_5. Rhea 15913, 15914; KEGG R00617; MetaNetX MNXR104907.
- 2-Oxoglutarate + H+ + Thiamine diphosphate -> CO2 + Succinate semialdehyde-thiamin diphosphate anion in the cytosol. 2-oxoglutarate decarboxylase (EC 4.1.1.71), encoded by k141_113_24. MetaNetX MNXR102244.
- Isochorismate + Succinate semialdehyde-thiamin diphosphate anion -> 2-Succinyl-6-hydroxy-2,4-cyclohexadiene-1-carboxylate + Pyruvate + Thiamine diphosphate in the cytosol. 2-succinyl-6-hydroxy-2,4-cyclohexadiene 1-carboxylate synthase, encoded by k141_113_24. MetaNetX MNXR134497.
- 2-Succinyl-6-hydroxy-2,4-cyclohexadiene-1-carboxylate -> H2O + O-Succinylbenzoate in the cytosol. O-succinylbenzoate-CoA synthase (EC 4.2.1.113), no gene assigned. Rhea 10196, 10197; KEGG R04031; MetaNetX MNXR108605.
- ATP + CoA + O-Succinylbenzoate -> AMP + Diphosphate + O-Succinylbenzoyl-CoA in the cytosol. O-succinylbenzoate-CoA ligase (EC 6.2.1.26), encoded by k141_133_8. Rhea 17009, 17010; KEGG R04030; MetaNetX MNXR104612.
- H+ + O-Succinylbenzoyl-CoA -> 1,4-dihydroxy-2-napthoyl-CoA + H2O in the cytosol. 1,4-dihydroxy-2-napthoyl-CoA synthase, encoded by k141_113_22. MetaNetX MNXR97412.
- 1,4-dihydroxy-2-napthoyl-CoA + H2O -> CoA + 1,4-Dihydroxy-2-naphthoate + H+ in the cytosol. 1,4-dihydroxy-2-napthoyl-CoA thioesterase, encoded by k141_113_26. MetaNetX MNXR97413.
- O-Succinylbenzoyl-CoA -> CoA + 1,4-Dihydroxy-2-naphthoate in the cytosol. Naphthoate synthase (EC 4.1.3.36), encoded by k141_113_22. Rhea 15525, 15526; KEGG R04150; MetaNetX MNXR102012.
- H2O + Thiamine diphosphate -> H+ + Phosphate + Thiamin monophosphate in the cytosol. Thiamin pyrophosphatase (EC 3.6.1.-, 3.6.1.15), encoded by k141_82_28. Rhea 27998, 27999; KEGG R00615; MetaNetX MNXR104756.
- L-Alanine + H+ + Pimeloyl-CoA <-> 8-Amino-7-oxononanoate + CO2 + CoA in the cytosol. 8-amino-7-oxononanoate synthase (EC 2.3.1.47), encoded by k141_101_4 or k141_143_2 or k141_76_133. Rhea 20712, 20713; KEGG R03210; MetaNetX MNXR95854.
- 8-Amino-7-oxononanoate + S-Adenosyl-L-methionine <-> S-Adenosyl-4-methylthio-2-oxobutanoate + 7,8-Diaminononanoate in the cytosol. Adenosylmethionine-8-amino-7-oxononanoate transaminase (EC 2.6.1.62), encoded by k141_101_5. Rhea 16861, 16862; KEGG R03231; MetaNetX MNXR95806.
- ATP + CO2 + 7,8-Diaminononanoate -> ADP + Dethiobiotin + 3 H+ + Phosphate in the cytosol. Dethiobiotin synthase (EC 6.3.3.3), encoded by k141_101_2. Rhea 15805, 15806; KEGG R03182; MetaNetX MNXR97180.
- L-Cysteine + Dethiobiotin <-> L-Alanine + Biotin + 2 H+ in the cytosol. Biotin synthase (ala-L producing), encoded by k141_101_5. MetaNetX MNXR96341.
- Dethiobiotin + 2 Sulfur <-> Biotin + Hydrogen sulfide in the cytosol. Biotin synthase (EC 2.8.1.6), encoded by k141_101_5. MetaNetX MNXR138148.
- S-Adenosyl-L-methionine + Dethiobiotin + Sulfur -> Biotin + 5'-Deoxyadenosine + H+ + L-Methionine in the cytosol. Biotin synthase (EC 2.8.1.6), encoded by k141_101_5. MetaNetX MNXR138149.
- 5'-Deoxyadenosine + H2O -> 5'-deoxyribose + Adenine in the cytosol. 5'-deoxyadenosine nuclosidase, no gene assigned. Rhea 29859, 29860; MetaNetX MNXR95069.
- 2 S-Adenosyl-L-methionine + Dethiobiotin + Sulfur -> Biotin + 2 5'-Deoxyadenosine + 2 L-Methionine in the cytosol. DTBTST, encoded by k141_101_5.
- ATP + L-Glutamate + TRNA (Glu) -> AMP + L-Glutamyl-tRNA(Glu) + Diphosphate in the cytosol. Glutamyl-tRNA synthetase (EC 6.1.1.17, 6.1.1.24), encoded by k141_53_47 or k141_76_20. KEGG R05578; MetaNetX MNXR100295.
- L-Glutamyl-tRNA(Glu) + H+ + NADPH -> L-Glutamate 1-semialdehyde + NADP+ + TRNA (Glu) in the cytosol. Glutamyl-tRNA reductase (EC 1.2.1.70), no gene assigned. KEGG R04109; MetaNetX MNXR100294.
- L-Glutamate 1-semialdehyde <-> 5-Amino-4-oxopentanoate in the cytosol. Glutamate-1-semialdehyde aminotransferase (EC 5.4.3.8), no gene assigned. Rhea 14265, 14266; KEGG R02272; MetaNetX MNXR99850.
- 2 5-Amino-4-oxopentanoate -> 2 H2O + H+ + Porphobilinogen in the cytosol. Porphobilinogen synthase (EC 4.2.1.24), no gene assigned. Rhea 24064, 24065; KEGG R00036; MetaNetX MNXR103095.
- H2O + 4 Porphobilinogen -> Hydroxymethylbilane + 4 Ammonium in the cytosol. Hydroxymethylbilane synthase (EC 2.5.1.61, 4.3.1.8), no gene assigned. Rhea 13185, 13186; KEGG R00084; MetaNetX MNXR100658.
- Hydroxymethylbilane -> H2O + Uroporphyrinogen III in the cytosol. Uroporphyrinogen-III synthase (EC 4.2.1.75), encoded by k141_143_98. Rhea 18965, 18966; KEGG R03165; MetaNetX MNXR105139.
- 2 S-Adenosyl-L-methionine + Uroporphyrinogen III -> 2 S-Adenosyl-L-homocysteine + Dihydrosirohydrochlorin + H+ in the cytosol. Uroporphyrinogen methyltransferase (EC 2.1.1.107), encoded by k141_143_98. Rhea 32459, 32460; KEGG R03194; MetaNetX MNXR105137.
- Dihydrosirohydrochlorin + NAD+ -> H+ + NADH + Sirohydrochlorin in the cytosol. Sirohydrochlorin dehydrogenase (NAD) (EC 1.3.1.76), encoded by k141_143_98. Rhea 15613, 15614; KEGG R03947; MetaNetX MNXR104373.
- Fe2+ + Sirohydrochlorin -> 3 H+ + Siroheme in the cytosol. Sirohydrochlorin ferrochelatase (EC 4.99.1.4), encoded by k141_143_98. Rhea 24360, 24361; KEGG R02864; MetaNetX MNXR104375.
- 4 H+ + Uroporphyrinogen III -> 4 CO2 + Coproporphyrinogen III in the cytosol. Uroporphyrinogen decarboxylase (uroporphyrinogen III) (EC 4.1.1.37), no gene assigned. Rhea 19865, 19866; KEGG R03197; MetaNetX MNXR105140.
- Coproporphyrinogen III + 2 H+ + O2 -> 2 CO2 + 2 H2O + Protoporphyrinogen IX in the cytosol. Coproporphyrinogen oxidase (O2 required) (EC 1.3.3.3), encoded by k141_2_11 or k141_86_3. Rhea 18257, 18258; KEGG R03220; MetaNetX MNXR96880.
- 1.5 O2 + Protoporphyrinogen IX -> 3 H2O + Protoporphyrin in the cytosol. Protoporphyrinogen oxidase (aerobic) (EC 1.3.3.4), encoded by k141_57_51. MetaNetX MNXR103128.
- Fe2+ + Protoporphyrin -> 2 H+ + Protoheme in the cytosol. Ferrochelatase (EC 4.99.1.1), encoded by k141_14_75. Rhea 22584, 22585; KEGG R00310; MetaNetX MNXR99471.
- 2 S-Adenosyl-L-methionine + Coproporphyrinogen III -> 2 CO2 + 2 5'-Deoxyadenosine + 2 L-Methionine + Protoporphyrinogen IX in the cytosol. Oxygen Independent coproporphyrinogen-III oxidase (EC 1.3.98.3, 1.3.99.22), encoded by k141_26_9 or k141_2_11 or k141_86_3. Rhea 15425, 15426; KEGG R06895; MetaNetX MNXR96881.
- L-Glutamate + 2-Oxo-3-hydroxy-4-phosphobutanoate <-> 2-Oxoglutarate + O-Phospho-4-hydroxy-L-threonine in the cytosol. O-Phospho-4-hydroxy-L-threonine:2-oxoglutarate aminotransferase (EC 2.6.1.52), encoded by k141_44_32. Rhea 16573, 16574; KEGG R05085; MetaNetX MNXR102169.
- 2-Oxoglutarate + H+ + Isochorismate -> 2-succinyl-5-enolpyruvyl-6-hydroxy-3-cyclohexene-1-carboxylate + CO2 in the cytosol. 2-succinyl-5-enolpyruvyl-6-hydroxy-3-cyclohexene-1-carboxylate synthase (EC 2.2.1.9), encoded by k141_113_24. Rhea 25593, 25594; KEGG R08165; MetaNetX MNXR104329.
- 2-succinyl-5-enolpyruvyl-6-hydroxy-3-cyclohexene-1-carboxylate -> 2-Succinyl-6-hydroxy-2,4-cyclohexadiene-1-carboxylate + Pyruvate in the cytosol. 2-succinyl-6-hydroxy-2,4-cyclohexadiene 1-carboxylate synthase (EC 4.2.99.20), encoded by k141_113_24. Rhea 25597, 25598; KEGG R08166; MetaNetX MNXR111742.
- H2O + O-Phospho-4-hydroxy-L-threonine -> 4-Hydroxy-L-threonine + Phosphate in the cytosol. 4-Hydroxy-L-threonine synthase (EC 4.2.3.1), encoded by k141_148_41. Rhea 30659, 30660; KEGG R05086; MetaNetX MNXR95024.
- 4-Hydroxy-L-threonine + ATP -> ADP + H+ + O-Phospho-4-hydroxy-L-threonine in the cytosol. 4-Hydroxy-L-threonine kinase (EC 2.7.1), no gene assigned. Rhea 28787, 28788; MetaNetX MNXR95023.
- Adenosyl cobinamide + ATP -> Adenosyl cobinamide phosphate + ADP + H+ in the cytosol. Adenosyl cobinamide kinase (EC 2.7.1.156), encoded by k141_143_64. KEGG R05221; MetaNetX MNXR95465.
- 2-Demethylmenaquinone 8 + S-Adenosyl-L-methionine -> S-Adenosyl-L-homocysteine + H+ + Menaquinone 8 in the cytosol. S-adenosylmethione:2-demethylmenaquinone methyltransferase, encoded by k141_59_7. MetaNetX MNXR95823.
- L-Aspartate + Menaquinone 8 -> H+ + Iminoaspartate + Menaquinol 8 in the cytosol. L-aspartate oxidase, encoded by k141_82_16. Rhea 29191, 29192; MetaNetX MNXR96092.
- Dihydroxyacetone phosphate + Iminoaspartate -> 2 H2O + Phosphate + Quinolinate in the cytosol. Quinolinate synthase (EC 2.5.1.72), encoded by k141_82_27. Rhea 25888, 25889; KEGG R04292; MetaNetX MNXR103400.
- 2 H+ + 5-Phospho-alpha-D-ribose 1-diphosphate + Quinolinate -> CO2 + Nicotinate D-ribonucleotide + Diphosphate in the cytosol. Nicotinate-nucleotide diphosphorylase (carboxylating) (EC 2.4.2.19), encoded by k141_133_81. Rhea 12733, 12734; KEGG R03348; MetaNetX MNXR101980.
- 5-amino-1-(5-phospho-D-ribosyl)imidazole + H2O + NAD+ -> 4-Amino-2-methyl-5-phosphomethylpyrimidine + 2 Formate + 3 H+ + NADH in the cytosol. 4-amino-2-methyl-5-phosphomethylpyrimidine synthetase, encoded by k141_143_149. MetaNetX MNXR142626.
- 4-Amino-2-methyl-5-phosphomethylpyrimidine + ATP -> 2-Methyl-4-amino-5-hydroxymethylpyrimidine diphosphate + ADP in the cytosol. Phosphomethylpyrimidine kinase (EC 2.7.4.7), encoded by k141_71_57 or k141_73_70. MetaNetX MNXR143305.
- L-Aspartate + H+ -> Beta-Alanine + CO2 in the cytosol. Aspartate 1-decarboxylase (EC 4.1.1.11, 4.1.1.15), encoded by k141_144_6 or k141_43_32. Rhea 19497, 19498; KEGG R00489; MetaNetX MNXR96077.
- Beta-Alanine + ATP + (R)-Pantoate -> AMP + H+ + (R)-Pantothenate + Diphosphate in the cytosol. Pantothenate synthase (EC 6.3.2.1), encoded by k141_43_31. Rhea 10912, 10913; KEGG R02473; MetaNetX MNXR102345.
- ATP + (R)-Pantothenate -> D-4'-Phosphopantothenate + ADP + H+ in the cytosol. Pantothenate kinase (EC 2.7.1.33), no gene assigned. Rhea 16373, 16374; KEGG R03018; MetaNetX MNXR103050.
- D-4'-Phosphopantothenate + CTP + L-Cysteine -> N-((R)-4-Phosphopantothenoyl)-L-cysteine + CMP + H+ + Diphosphate in the cytosol. Phosphopantothenate-cysteine ligase (EC 6.3.2.5), encoded by k141_76_124. Rhea 19397, 19398; KEGG R04231; MetaNetX MNXR103119.
- N-((R)-4-Phosphopantothenoyl)-L-cysteine + H+ -> CO2 + Pantetheine 4'-phosphate in the cytosol. Phosphopantothenoylcysteine decarboxylase (EC 4.1.1.36), encoded by k141_76_124. Rhea 16793, 16794; KEGG R03269; MetaNetX MNXR103098.
- ATP + H+ + Pantetheine 4'-phosphate -> Dephospho-CoA + Diphosphate in the cytosol. Pantetheine-phosphate adenylyltransferase (EC 2.7.7.3), encoded by k141_82_66. Rhea 19801, 19802; KEGG R03035; MetaNetX MNXR95892.
- ATP + Dephospho-CoA -> ADP + CoA + H+ in the cytosol. Dephospho-CoA kinase (EC 2.7.1.24), encoded by k141_94_9. Rhea 18245, 18246; KEGG R00130; MetaNetX MNXR97762.
- L-Aspartate + Ubiquinone-8 -> H+ + Iminoaspartate + Ubiquinol-8 in the cytosol. L-aspartate oxidase, encoded by k141_82_16. Rhea 28683, 28684; MetaNetX MNXR96091.
- L-Aspartate + Fumarate -> H+ + Iminoaspartate + Succinate in the cytosol. L-aspartate oxidase (EC 1.5.99), encoded by k141_82_16. Rhea 30043, 30044; MetaNetX MNXR96093.
- L-Aspartate + O2 -> Hydrogen peroxide + H+ + Iminoaspartate in the cytosol. L-aspartate oxidase (EC 1.4.3.16), encoded by k141_82_16. Rhea 25876, 25877; KEGG R00481; MetaNetX MNXR96094.
- ATP + CoA + Pimelate -> AMP + Pimeloyl-CoA + Diphosphate in the cytosol. 6-carboxyhexanoate-CoA ligase (EC 6.2.1.14), no gene assigned. Rhea 14781, 14782; KEGG R03209; MetaNetX MNXR96667.
- D-Ribulose 5-phosphate -> 3,4-dihydroxy-2-butanone 4-phosphate + Formate in the cytosol. 3,4-Dihydroxy-2-butanone-4-phosphate synthase (EC 4.1.99.12), encoded by k141_115_65 or k141_148_25. KEGG R07281; MetaNetX MNXR97178.
- 4-(1-D-Ribitylamino)-5-aminouracil + 3,4-dihydroxy-2-butanone 4-phosphate -> 6,7-Dimethyl-8-(1-D-ribityl)lumazine + 2 H2O + Phosphate in the cytosol. Riboflavin synthase (EC 2.5.1.78, 2.5.1.9), encoded by k141_142_17 or k141_76_13 or (k141_142_17 and k141_76_13). KEGG R04457; MetaNetX MNXR97501.
- 2 6,7-Dimethyl-8-(1-D-ribityl)lumazine -> 4-(1-D-Ribitylamino)-5-aminouracil + Riboflavin C17H20N4O6 in the cytosol. Riboflavin synthase (EC 2.5.1.9), encoded by k141_142_17 or k141_76_13 or (k141_142_17 and k141_76_13). Rhea 20772, 20773; KEGG R00066; MetaNetX MNXR103430.
- ATP + Riboflavin C17H20N4O6 -> ADP + FMN C17H19N4O9P + H+ in the cytosol. Riboflavin kinase (EC 2.7.1.26), encoded by k141_90_15. Rhea 14357, 14358; KEGG R00549; MetaNetX MNXR103429.
- ATP + FMN C17H19N4O9P + H+ -> FAD + Diphosphate in the cytosol. FMN adenylyltransferase (EC 2.7.7.2), encoded by k141_90_15. Rhea 17237, 17238; KEGG R00161; MetaNetX MNXR95501.
- FMN C17H19N4O9P + H+ + NADPH -> Reduced FMN + NADP+ in the cytosol. FMN reductase (EC 1.5.1.-, 1.5.1.38, 1.5.1.39), encoded by k141_110_74 or k141_131_2. Rhea 21624, 21625; KEGG R05706; MetaNetX MNXR99597.
- 2,3-dihydroxybenzoylserine + H2O -> 2,3-Dihydroxybenzoate + L-Serine in the cytosol. 2 3 dihydroxybenzoylserine hydrolase, no gene assigned. MetaNetX MNXR97370.
- 2,3-Dihydro-2,3-dihydroxybenzoate + NAD+ <-> 2,3-Dihydroxybenzoate + H+ + NADH in the cytosol. 2,3-dihydro-2,3-dihydroxybenzoate dehydrogenase (EC 1.3.1.28), encoded by k141_66_15. Rhea 23824, 23825; KEGG R01505; MetaNetX MNXR97368.
- ATP + 1-deoxy-D-xylulose -> ADP + 1-deoxy-D-xylulose 5-phosphate + H+ in the cytosol. 1-Deoxy-D-xylulose kinase (EC 2.7.1), encoded by k141_73_68. Rhea 27990, 27991; MetaNetX MNXR97832.
- D-Erythrose 4-phosphate + H2O + NAD+ <-> 4-Phospho-D-erythronate + 2 H+ + NADH in the cytosol. Erythrose 4-phosphate dehydrogenase (EC 1.2.1.72), encoded by k141_142_7. Rhea 12056, 12057; KEGG R01825; MetaNetX MNXR97842.
- 4-Phospho-D-erythronate + NAD+ <-> H+ + NADH + 2-Oxo-3-hydroxy-4-phosphobutanoate in the cytosol. Erythronate 4-phosphate (4per) dehydrogenase (EC 1.1.1.290), encoded by k141_130_61 or k141_133_71. Rhea 18829, 18830; KEGG R04210; MetaNetX MNXR102495.
- ATP + GDP -> AMP + H+ + Guanosine 3',5'-bis(diphosphate) in the cytosol. GDP diphosphokinase (EC 2.7.6.5), encoded by k141_14_28 or k141_54_36. Rhea 28098, 28099; MetaNetX MNXR100088.
- H2O + Guanosine 3',5'-bis(diphosphate) -> GDP + Diphosphate in the cytosol. Guanosine-3',5'-bis(diphosphate) 3'-diphosphatase (EC 3.1.7.2), encoded by k141_43_68 or k141_54_36. Rhea 14253, 14254; KEGG R00336; MetaNetX MNXR103109.
- Oxidized glutathione + H+ + NADPH <-> 2 Reduced glutathione + NADP+ in the cytosol. Glutathione oxidoreductase (EC 1.8.1.7), encoded by k141_133_102 or k141_148_9. Rhea 11740, 11741; KEGG R00115; MetaNetX MNXR100098.
- Reduced glutathione + H2O -> Cys Gly + L-Glutamate in the periplasm. Glutathione hydralase (periplasmic) (EC 3.4.19.13), no gene assigned. Rhea 28807, 28808; KEGG R00494; MetaNetX MNXR100136.
- GTP + H2O -> 2-Amino-4-hydroxy-6-(erythro-1,2,3-trihydroxypropyl)dihydropteridine triphosphate + Formate + H+ in the cytosol. GTP cyclohydrolase I (EC 3.5.4.16), encoded by k141_68_15. Rhea 17473, 17474; KEGG R00424; MetaNetX MNXR100453.
- 2-Amino-4-hydroxy-6-(erythro-1,2,3-trihydroxypropyl)dihydropteridine triphosphate + H2O -> Dihydroneopterin monophosphate + H+ + Diphosphate in the cytosol. Dihydroneopterin triphosphate pyrophosphatase (EC 3.6.1.67), encoded by k141_108_28 or k141_120_3 or k141_131_35. Rhea 25302, 25303; KEGG R04638; MetaNetX MNXR97680.
- Dihydroneopterin monophosphate + H2O -> Dihydroneopterin + Phosphate in the cytosol. Dihydroneopterin monophosphate dephosphorylase (EC 3.6.1.-), encoded by k141_120_3 or k141_131_35. Rhea 25306, 25307; KEGG R04621; MetaNetX MNXR126238.
- Dihydroneopterin <-> 6-hydroxymethyl dihydropterin + Glycolaldehyde in the cytosol. Dihydroneopterin aldolase reversible (EC 4.1.2.25), encoded by k141_2_29 or k141_48_68. Rhea 10540, 10541; KEGG R03504; MetaNetX MNXR125603.
- 6-hydroxymethyl dihydropterin + ATP -> 6-hydroxymethyl-dihydropterin pyrophosphate + AMP + H+ in the cytosol. 6-hydroxymethyl-dihydropterin pyrophosphokinase (EC 2.7.6.3), encoded by k141_144_3 or k141_34_10. Rhea 11412, 11413; KEGG R03503; MetaNetX MNXR100694.
- GTP + 3 H2O -> 2,5-Diamino-6-(ribosylamino)-4-(3H)-pyrimidinone 5'-phosphate + Formate + 2 H+ + Diphosphate in the cytosol. GTP cyclohydrolase II (25drapp) (EC 3.5.4.25), encoded by k141_148_25. Rhea 23704, 23705; KEGG R00425; MetaNetX MNXR100455.
- 2,5-Diamino-6-(ribosylamino)-4-(3H)-pyrimidinone 5'-phosphate + H2O + H+ -> 5-Amino-6-(5'-phosphoribosylamino)uracil + Ammonium in the cytosol. Diaminohydroxyphosphoribosylaminopryrimidine deaminase (25drapp) (EC 3.5.4.26), encoded by k141_57_50. Rhea 21868, 21869; KEGG R03459; MetaNetX MNXR97435.
- 5-Amino-6-(5'-phosphoribosylamino)uracil + H+ + NADPH -> 5-Amino-6-(5'-phosphoribitylamino)uracil + NADP+ in the cytosol. 5-amino-6-(5-phosphoribosylamino)uracil reductase (EC 1.1.1.193), encoded by k141_57_50. Rhea 17845, 17846; KEGG R03458; MetaNetX MNXR95898.
- 5-Amino-6-(5'-phosphoribitylamino)uracil + H2O -> 4-(1-D-Ribitylamino)-5-aminouracil + Phosphate in the cytosol. Pyrimidine phosphatase (EC 3.1.3.-, 3.1.3.104), encoded by k141_43_16 or (k141_142_17 and k141_76_13). Rhea 25197, 25198; KEGG R07280; MetaNetX MNXR96145.
- ATP + GTP -> AMP + Guanosine 3'-diphosphate 5'-triphosphate + H+ in the cytosol. GTP diphosphokinase (EC 2.7.6.5), encoded by k141_14_28 or k141_54_36. Rhea 22088, 22089; KEGG R00429; MetaNetX MNXR100457.
- Guanosine 3'-diphosphate 5'-triphosphate + H2O -> GTP + Diphosphate in the cytosol. Guanosine 3'-diphosphate 5'-triphosphate 3'-diphosphatase (EC 3.1.7.2), encoded by k141_43_68 or k141_54_36. Rhea 33055, 33056; MetaNetX MNXR100094.
- 4-Methyl-5-(2-hydroxyethyl)-thiazole + ATP -> 4-Methyl-5-(2-phosphoethyl)-thiazole + ADP + H+ in the cytosol. Hydroxyethylthiazole kinase (EC 2.7.1.50), encoded by k141_143_147 or k141_68_6 or k141_96_17. Rhea 24212, 24213; KEGG R04448; MetaNetX MNXR100611.
- 4-Amino-5-hydroxymethyl-2-methylpyrimidine + ATP -> 4-Amino-2-methyl-5-phosphomethylpyrimidine + ADP + H+ in the cytosol. Hydroxymethylpyrimidine kinase (ATP) (EC 2.7.1.49), encoded by k141_73_70. MetaNetX MNXR143164.
- Chorismate <-> Isochorismate in the cytosol. Isochorismate synthase (EC 5.4.4.2), encoded by k141_113_24 or k141_113_25. Rhea 18985, 18986; KEGG R01717; MetaNetX MNXR100784.
- H2O + Isochorismate -> 2,3-Dihydro-2,3-dihydroxybenzoate + Pyruvate in the cytosol. Isochorismatase (EC 3.3.2.1), no gene assigned. Rhea 11112, 11113; KEGG R03037; MetaNetX MNXR100785.
- ATP + Lipoate + H+ -> Lipoyl-AMP + Diphosphate in the cytosol. Lipoate-ATP adenylate transferase (EC 2.7.7.63, 6.3.1.20), encoded by k141_101_20. Rhea 12913, 12914; KEGG R07770; MetaNetX MNXR101081.
- Lipoyl-AMP -> AMP + Lipoate (protein bound) in the cytosol. Lipoyl-adenylate protein ligase, encoded by k141_101_20. MetaNetX MNXR101080.
- 3-Methyl-2-oxobutanoate + H2O + 5,10-Methylenetetrahydrofolate -> 2-Dehydropantoate + 5,6,7,8-Tetrahydrofolate in the cytosol. 3-methyl-2-oxobutanoate hydroxymethyltransferase (EC 2.1.2.11), encoded by k141_14_25. Rhea 11824, 11825; KEGG R01226; MetaNetX MNXR101702.
- 2-Dehydropantoate + H+ + NADPH -> NADP+ + (R)-Pantoate in the cytosol. 2-dehydropantoate 2-reductase (EC 1.1.1.169), encoded by k141_134_43. Rhea 16233, 16234; KEGG R02472; MetaNetX MNXR97779.
- H2O + NAD+ -> AMP + 2 H+ + NMN in the cytosol. NAD diphosphatase (EC 3.6.1.22, 3.6.1.9), encoded by k141_133_100 or k141_143_29 or k141_73_65. Rhea 11800, 11801; KEGG R00103; MetaNetX MNXR101861.
- ATP + H+ + NMN -> NAD+ + Diphosphate in the cytosol. Nicotinamide-nucleotide adenylyltransferase (EC 2.7.7.1, 2.7.7.18), encoded by k141_111_33. Rhea 21360, 21361; KEGG R00137; MetaNetX MNXR95841.
- H2O + NMN -> Ammonium + Nicotinate D-ribonucleotide in the cytosol. Nicotinamide-nucleotide amidase (EC 3.5.1.42), encoded by k141_143_56. Rhea 12400, 12401; KEGG R02322; MetaNetX MNXR101969.
- ATP + NAD+ -> ADP + H+ + NADP+ in the cytosol. NAD kinase (EC 2.7.1.23), encoded by k141_68_1. Rhea 18629, 18630; KEGG R00104; MetaNetX MNXR101882.
- H2O + NAD+ -> ADPribose + H+ + Nicotinamide in the cytosol. NAD nucleosidase (EC 3.2.2.5, 3.2.2.6, 3.5.1.-), no gene assigned. Rhea 16301, 16302; KEGG R00102; MetaNetX MNXR101888.
- ATP + Deamino-NAD+ + Ammonium -> AMP + H+ + NAD+ + Diphosphate in the cytosol. NAD synthase (nh3) (EC 6.3.1.5, 6.3.5.1), encoded by k141_48_6. Rhea 21188, 21189; KEGG R00189; MetaNetX MNXR101897.
- ATP + H2O + Nicotinate + 5-Phospho-alpha-D-ribose 1-diphosphate -> ADP + Nicotinate D-ribonucleotide + Phosphate + Diphosphate in the cytosol. Nicotinic acid mononucleotide pyrophosphorylase (EC 6.3.4.21), encoded by k141_146_52. Rhea 36163, 36164; KEGG R01724; MetaNetX MNXR101909.
- H+ + L-Threonine O-3-phosphate -> D-1-Aminopropan-2-ol O-phosphate + CO2 in the cytosol. L threonine phosphate decarboxylase (EC 4.1.1.81), encoded by k141_143_69. Rhea 11492, 11493; KEGG R06530; MetaNetX MNXR104843.
- S-Adenosyl-L-methionine + NADPH + L-Tyrosine -> P-Cresol + 5'-Deoxyadenosine + Dehydroglycine + H+ + L-Methionine + NADP+ in the cytosol. Tyrosine lyase (EC 4.1.99.19), encoded by k141_143_148. Rhea 26361, 26362; MetaNetX MNXR104993.

Genes: k141_148_41, k141_73_88, k141_110_58, k141_110_59, k141_143_64, k141_14_64, k141_101_5, k141_59_7, k141_143_149, k141_101_4, k141_143_2, k141_76_133, k141_57_50, k141_144_6, k141_43_32, k141_82_16, k141_143_183, k141_2_11, k141_86_3, k141_26_9, k141_115_65, k141_148_25, k141_101_2, k141_66_15, k141_134_20, k141_134_21, k141_76_119, k141_111_35, k141_113_22, k141_113_26, k141_2_29, k141_48_68, k141_144_3, k141_134_30, k141_89_17, k141_134_33, k141_43_63, k141_120_3, k141_131_35, k141_108_28, k141_94_9, k141_134_43, k141_111_22, k141_105_2, k141_17_13, k141_73_68, k141_142_7, k141_14_75, k141_90_15, k141_110_74, k141_131_2, k141_14_28, k141_54_36, k141_43_68, k141_53_47, k141_76_20, k141_57_48, k141_133_102, k141_148_9, k141_68_15, k141_143_147, k141_68_6, k141_96_17, k141_73_70, k141_34_10, k141_113_24, k141_113_25, k141_101_20, k141_90_34, k141_35_114, k141_68_7, k141_14_25, k141_133_100, k141_143_29, k141_73_65, k141_68_1, k141_48_6, k141_146_52, k141_111_33, k141_143_56, k141_133_81, k141_44_32, k141_36_36, k141_43_31, k141_133_67, k141_43_98, k141_68_2, k141_130_41, k141_130_61, k141_133_71, k141_43_16, k141_142_17, k141_76_13, k141_71_57, k141_76_124, k141_57_51, k141_82_66, k141_82_27, k141_143_98, k141_133_8, k141_82_28, k141_143_69, k141_130_109, k141_143_148, k141_143_152, k141_143_151, k141_143_146, k141_146_5

Subsystem: Cofactor and Prosthetic Group Biosynthesis